One subsystem of Path2Models BMID000000141569, a genome-scale metabolic model of Fervidobacterium pennivorans (strain DSM 9078 / Ven5): 1 reaction and 3 genes.
The model assigns no subsystems; reactions are grouped by the KEGG pathway of their KEGG reaction, so a group may be only a fragment of its pathway. Arrows are two-way because the pipeline did not curate directions.

- sedoheptulose 7-phosphate(2-) + 1-deoxy-1-imino-D-erythrose 4-phosphate ⇌ 3-amino-3-deoxy-D-fructose 6-phosphate + D-ribose 5-phosphate in the intracellular. sedoheptulose-7-phosphate:D-glyceraldehyde-3-phosphate glycolaldehydetransferase (EC 2.2.1.-, 2.2.1.1), encoded by Ferpe_1232 or Ferpe_1233 or Ferpe_1960.

Subsystem: Biosynthesis of ansamycins